Path2Models BMID000000140679: Biosynthesis of siderophore group nonribosomal peptides
Organism: Streptococcus parasanguinis (strain ATCC 15912 / DSM 6778 / CIP 104372 / LMG 14537)
3 reactions and 4 genes.
The model assigns no subsystems; reactions are grouped by the KEGG pathway of their KEGG reaction, so a group may be only a fragment of its pathway. Arrows are two-way because the pipeline did not curate directions.

- H(+) + NADH(2-) + 2,3-dihydroxybenzoate <-> 2,3-dihydroxy-2,3-dihydrobenzoate + NAD(+) in the intracellular. 2,3-dihydro-2,3-dihydroxybenzoate:NAD+ oxidoreductase (EC 1.3.1.28), encoded by MetaCyc_GI5E_2028_MONOMER.
- H2O + isochorismate(2-) <-> 2,3-dihydroxy-2,3-dihydrobenzoate + pyruvate in the intracellular. Isochorismate pyruvate-hydrolase (EC 3.3.2.1), encoded by MetaCyc_GI5E_41_MONOMER or MetaCyc_GI5E_1117_MONOMER.
- chorismate(2-) <-> isochorismate(2-) in the intracellular. chorismate hydroxymutase (EC 5.4.4.2, 5.4.99.6), encoded by MetaCyc_GI5E_1628_MONOMER.